2014_05_09_dde_model (marichards/methanococcus): Terpenoid backbone biosynthesis
Organism: an organism or community that the file does not name
10 reactions and 5 genes.
The model file names no subsystems; reactions are grouped by the subsystem or pathway that their identifiers have in BiGG, VMH, KEGG or MetaCyc, so a group may be only a fragment of its pathway.

1. Hexaprenyl-pyrophosphate-synthase, EC 2.5.1.83
   3 PPi + all-trans-Hexaprenyl_diphosphate → 3 Isopentenyldiphosphate + Farnesyldiphosphate  (cytosol)

2. trans,trans-Farnesyl-diphosphate:isopentenyl-diphosphate, EC 2.5.1.29
   Isopentenyldiphosphate + Farnesyldiphosphate → PPi + Geranylgeranyl_diphosphate  (cytosol)
   Genes: mmp0045

3. Geranyl-diphosphate:isopentenyl-diphosphate geranyltrans-transferase, EC 2.5.1.10
   Isopentenyldiphosphate + Geranyldiphosphate ⇌ PPi + Farnesyldiphosphate  (cytosol)
   Genes: mmp0045 and mmp0045 and mmp0045

4. di-trans,poly-cis-Decaprenyl-diphosphate:isopentenyl-diphosphate, EC 2.5.1.31
   7 Isopentenyldiphosphate + trans_trans_cis-Geranylgeranyl_diphosphate → 7 PPi + Bactoprenyl_diphosphate  (cytosol)
   Genes: mmp1345

5. Isopentenyl-diphosphate delta3-delta2-isomerase, EC 5.3.3.2
   Isopentenyldiphosphate ⇌ DMAPP  (cytosol)
   Genes: mmp0043

6. Dimethylallyl-diphosphate:isopentenyl-diphosphate, EC 2.5.1.1
   Isopentenyldiphosphate + DMAPP ⇌ PPi + Geranyldiphosphate  (cytosol)
   Genes: mmp0045 and mmp0045 and mmp0045

7. (R)-Mevalonate:NADP+ oxidoreductase (CoA acylating), EC 1.1.1.34
   2 H + 2 NADPH + HMG-CoA → CoA + 2 NADP + Mevalonic_acid  (cytosol)
   Genes: mmp0087

8. ATP:(R)-mevalonate 5-phosphotransferase, EC 2.7.1.36
   ATP + Mevalonic_acid ⇌ ADP + 5-phosphomevalonate  (cytosol)
   Genes: mmp1335

9. ATP:(R)-5-phosphomevalonate phosphotransferase, EC 2.7.4.2
   ATP + 5-phosphomevalonate → ADP + 5-diphosphomevalonate  (cytosol)
   Genes: mmp1335

10. ATP:(R)-5-diphosphomevalonate carboxy-lyase (dehydrating), EC 4.1.1.33
   ATP + 5-diphosphomevalonate → CO2 + Phosphate + ADP + Isopentenyldiphosphate  (cytosol)

Genes: mmp0045, mmp1345, mmp1335, mmp0043, mmp0087